Quorum sensing - Saccharolobus islandicus Y.N.15.51
KEGG pathway sin02024
Organism: Saccharolobus islandicus Y.N.15.51 (Prokaryotes > Archaea > Thermoproteota > Saccharolobus)
Genes are placed on KEGG's reference pathway by orthology. The organism may not use every step.
Class: Cellular Processes > Cellular community - prokaryotes

[Genes]
YN1551_1535: anthranilate synthase component I [K01657; EC 4.1.3.27]
YN1551_1536: glutamine amidotransferase of anthranilate K3092synthase [K01658; EC 4.1.3.27]
YN1551_2055: beta-lactamase domain protein [K13075; EC 3.1.1.81]
YN1551_2106: beta-lactamase domain protein [K13075; EC 3.1.1.81]
YN1551_0478: AMP-dependent synthetase and ligase [K01897; EC 6.2.1.3]
YN1551_1075: AMP-dependent synthetase and ligase [K01897; EC 6.2.1.3]
YN1551_2020: AMP-dependent synthetase and ligase [K01897; EC 6.2.1.3]
YN1551_0369: extracellular solute-binding protein family 5 [K02035]
YN1551_0459: extracellular solute-binding protein family 5 [K02035]
YN1551_2561: conserved hypothetical protein [K02035]
YN1551_3006: extracellular solute-binding protein family 5 [K02035]
YN1551_0368: binding-protein-dependent transport systems inner membrane component [K02033]
YN1551_0463: binding-protein-dependent transport systems inner membrane component [K02033]
YN1551_2560: binding-protein-dependent transport systems inner membrane component [K02033]
YN1551_3007: binding-protein-dependent transport systems inner membrane component [K02033]
YN1551_3058: binding-protein-dependent transport systems inner membrane component [K02033]
YN1551_0367: binding-protein-dependent transport systems inner membrane component [K02034]
YN1551_0462: binding-protein-dependent transport systems inner membrane component [K02034]
YN1551_2559: binding-protein-dependent transport systems inner membrane component [K02034]
YN1551_3005: binding-protein-dependent transport systems inner membrane component [K02034]
YN1551_3059: binding-protein-dependent transport systems inner membrane component [K02034]
YN1551_0366: oligopeptide/dipeptide ABC transporter, ATPase subunit [K02031]
YN1551_0461: oligopeptide/dipeptide ABC transporter, ATPase subunit [K02031]
YN1551_2558: oligopeptide/dipeptide ABC transporter, ATPase subunit [K02031]
YN1551_3004: oligopeptide/dipeptide ABC transporter, ATPase subunit [K02031]
YN1551_3060: oligopeptide/dipeptide ABC transporter, ATPase subunit [K02031]
YN1551_0365: oligopeptide/dipeptide ABC transporter, ATPase subunit [K02032]
YN1551_0460: ABC transporter related [K02032]
YN1551_2557: oligopeptide/dipeptide ABC transporter, ATPase subunit [K02032]
YN1551_3003: oligopeptide/dipeptide ABC transporter, ATPase subunit [K02032]
YN1551_3061: oligopeptide/dipeptide ABC transporter, ATPase subunit [K02032]
YN1551_1405: SecY protein [K03076]
YN1551_1051: signal recognition particle-docking protein FtsY [K03110]
YN1551_1611: GTP-binding signal recognition particle SRP54 G-domain [K03106; EC 3.6.5.4]
